Pathway: Ether lipid metabolism - Acinetobacter sp. NCu2D-2
KEGG pathway aciu00565
Organism: Acinetobacter sp. NCu2D-2 (Prokaryotes > Bacteria > other Gammaproteobacteria > Acinetobacter)
The steps and any description are KEGG's general ones. This genome's genes are matched to them by orthology.
Class: Metabolism > Lipid metabolism

Reactions:
O-1-Alk-1-enyl-2-acyl-sn-glycero-3-phosphoethanolamine => 1-(1-Alkenyl)-sn-glycero-3-phosphoethanolamine. O-1-Alk-1-enyl-2-acyl-sn-glycero-3-phosphoethanolamine + H2O <=> 1-(1-Alkenyl)-sn-glycero-3-phosphoethanolamine + Carboxylate (R07379, EC 3.1.1.4). Catalysed by phospholipase A1/A2: A3K93_05635.
1-Radyl-2-acyl-sn-glycero-3-phosphocholine => 1-Organyl-2-lyso-sn-glycero-3-phosphocholine. 1-Radyl-2-acyl-sn-glycero-3-phosphocholine + H2O <=> 1-Organyl-2-lyso-sn-glycero-3-phosphocholine + Carboxylate (R07387, EC 3.1.1.4). Catalysed by phospholipase A1/A2: A3K93_05635.
